No description (hollyritch/MRChordlessCircuits): Histidine metabolism
Organism: Thermococcus kodakarensis KOD1
6 reactions and 7 genes.
The model file names no subsystems; reactions are grouped by the subsystem or pathway that their identifiers have in BiGG, VMH, KEGG or MetaCyc, so a group may be only a fragment of its pathway.

reaction | equation | compartment | EC | gene rule | PMID
mnxr100587c0 | 2 NADH + L-histidine + 3 H(+) ⇌ L-histidinol + 2 NAD(+) + H2O | generic compartment 1 | 1.1.1.23 | hisD;TK0244 | -
mnxr103169c0 | 1-(5-phospho-beta-D-ribosyl)-5-[(5-phospho-beta-D-ribosylamino)methylideneamino]imidazole-4-carboxamide ⇌ 5-[(5-phospho-1-deoxy-D-ribulos-1-ylimino)methylamino]-1-(5-phospho-beta-D-ribosyl)imidazole-4-carboxamide | generic compartment 1 | 5.3.1.16 | hisA;TK0247 | -
mnxr188249c0 | 5-amino-1-(5-phospho-beta-D-ribosyl)imidazole-4-carboxamide + D-erythro-1-(imidazol-4-yl)glycerol 3-phosphate + H(+) + L-glutamate ⇌ 5-[(5-phospho-1-deoxy-D-ribulos-1-ylimino)methylamino]-1-(5-phospho-beta-D-ribosyl)imidazole-4-carboxamide + L-glutamine | generic compartment 1 | 2.4.2.-, 4.1.3.-, 4.3.2.10 | hisH;TK0246 or hisF;TK0248 | -
mnxr153057c0 | 5-phospho-alpha-D-ribose 1-diphosphate + ATP ⇌ diphosphate + 1-(5-phospho-beta-D-ribosyl)-ATP | generic compartment 1 | 2.4.2.17 | hisG;TK0243 | -
mnxr189826c0 | 5-phospho-alpha-D-ribose 1-diphosphate + 3 H(+) + AMP ⇌ alpha-D-ribofuranose 5-phosphate + ATP | generic compartment 1 | 2.7.6.1 | prs;Pk-rppk;TK2235 | -
mnxr95852c0 | 2-oxoglutarate + L-histidinol phosphate ⇌ 3-(imidazol-4-yl)-2-oxopropyl phosphate + L-glutamate | generic compartment 1 | 2.6.1.9 | hisC;TK0250 | -

Genes: hisD;TK0244, hisA;TK0247, hisG;TK0243, hisH;TK0246, hisF;TK0248, prs;Pk-rppk;TK2235, hisC;TK0250